AGORA2 Escherichia coli KTE119: Cholesterol metabolism
Organism: Escherichia coli KTE119
4 reactions and 3 genes.

1. Dimethylallyltranstransferase (DMATT), EC 2.5.1.1
   Dimethylallyl diphosphate + Isopentenyl diphosphate -> Geranyl diphosphate + Diphosphate  (cytosol)
   Genes: unknown gene and A1Y7_RS05510 and unknown gene and A1Y7_RS19750

2. Geranyltranstransferase (GRTT), EC 2.5.1.10
   Geranyl diphosphate + Isopentenyl diphosphate -> Farnesyl diphosphate + Diphosphate  (cytosol)
   Genes: (A1Y7_RS19750 and unknown gene and A1Y7_RS05510 and unknown gene) or A1Y7_RS19750

3. Farnesyltranstransferase (FRTT), EC 2.5.1.29
   Farnesyl diphosphate + Isopentenyl diphosphate -> 2-trans,6-trans,10-trans-geranylgeranyl diphosphate(3-) + Diphosphate  (cytosol)
   Genes: A1Y7_RS05510

4. Farnesyltranstransferase (Trans, Trans, Cis-Geranylgeranyl Diphosphate-Generating) (FT), EC 2.5.1.-
   Farnesyl diphosphate + Isopentenyl diphosphate -> Diphosphate + trans,trans,cis-Geranylgeranyl diphosphate  (cytosol)
   Genes: A1Y7_RS21435

Genes: A1Y7_RS05510, A1Y7_RS19750, A1Y7_RS21435